One subsystem of Gut microbiome atlas model msp_0265, a genome-scale metabolic model of Faecalibacterium prausnitzii 7 (metagenomic species pangenome msp_0265): 3 reactions.
The model file names no subsystems; reactions are grouped by the subsystem or pathway that their identifiers have in BiGG, VMH, KEGG or MetaCyc, so a group may be only a fragment of its pathway.

- H2O + trans-2-Enoyl-OPC8-CoA → 3-Hydroxy-OPC8-CoA in the cytosol. rxn07679 (EC 4.2.1.17, 4.2.1.74), no gene assigned.
- H2O + trans-2-Enoyl-OPC6-CoA → 3-Hydroxy-OPC6-CoA in the cytosol. rxn07683 (EC 4.2.1.17, 4.2.1.74), no gene assigned.
- H2O + trans-2-Enoyl-OPC4-CoA → 3-Hydroxy-OPC4-CoA in the cytosol. rxn07687 (EC 4.2.1.17, 4.2.1.74), no gene assigned.

Subsystem: alpha-Linolenic acid metabolism